One subsystem of AGORA2 Escherichia coli P0299438 3, a genome-scale metabolic model of Escherichia coli P0299438 3, version 2.01: 3 reactions and 2 genes.

reaction | equation | compartment | EC | gene rule | PMID
6, 7-Dihydropteridine Reductase | 6,7-dihydrobiopterin + proton + Nicotinamide adenine dinucleotide - reduced => Nicotinamide adenine dinucleotide + 5,6,7,8-tetrahydrobiopterin | cytosol | 1.5.1.34 | ECP02994383_RS03260 | -
GTP Cyclohydrolase I | GTP + Water => 7,8-dihydroneopterin 3-triphosphate(4-) + Formate + proton | cytosol | 3.5.4.16 | 1116038.3.2391_1.peg | -
NADPH:6, 7-Dihydropteridine Oxidoreductase Ec:1.5.1.34 | 6,7-dihydrobiopterin + proton + Nicotinamide adenine dinucleotide phosphate - reduced => Nicotinamide adenine dinucleotide phosphate + 5,6,7,8-tetrahydrobiopterin | cytosol | - | ECP02994383_RS03260 | -

Genes: ECP02994383_RS03260, 1116038.3.2391_1.peg

Subsystem: Tetrahydrobiopterin metabolism